One subsystem of output_orthofinder_from_IAI1 (PaulineGHG/aucomana), a genome-scale metabolic model of an organism or community that the file does not name: 4 reactions and 7 genes.

1. (3R)-hydroxymyristol acyl carrier protein dehydratase
   a (3R)-3-hydroxyacyl-[acyl-carrier protein] -> H2O + a trans-2-enoyl-[acyl-carrier protein]  (cytosol)
   Genes: (LF82_0604) or (LF82_0612)

2. enoyl-[acyl-carrier-protein] reductase, NADH-dependent
   a trans-2-enoyl-[acyl-carrier protein] + NADH + H+ -> a 2,3,4-saturated fatty acyl-[acp] + NAD+  (cytosol)
   Genes: LF82_0610

3. 3-oxoacyl-[acyl-carrier-protein] synthase II
   a 2,3,4-saturated fatty acyl-[acp] + a malonyl-[acp] + H+ -> a 3-oxoacyl-[acp] + CO2 + a soluble [acyl-carrier protein]  (cytosol)
   Genes: (LF82_0609) or (LF82_0607) or (LF82_0605)

4. 3-oxoacyl-[acyl-carrier-protein] reductase
   a 3-oxoacyl-[acp] + NADPH + H+ -> a (3R)-3-hydroxyacyl-[acyl-carrier protein] + NADP+  (cytosol)
   Genes: LF82_0608

Subsystem: fatty acid elongation -- saturated